Cardiolipin Biosynthesis CL(a-13:0/i-18:0/i-20:0/i-22:0) (SMP0047457, PW048363)

Organism: Homo sapiens
Category: Disease

Description
Cardiolipin (CL) is an important component of the inner mitochondrial membrane where it constitutes about 20% of the total lipid composition. It is essential for the optimal function of numerous enzymes that are involved in mitochondrial energy metabolism. (Wikipedia) Cardiolipin biosynthesis occurs mainly in the mitochondria, but there also exists an alternative synthesis route for CDP-diacylglycerol that takes place in the endoplasmic reticulum. This second route may supplement this pathway. All membrane-localized enzymes are coloured dark green in the image. First, dihydroxyacetone phosphate (or glycerone phosphate) from glycolysis is used by the cytosolic enzyme glycerol-3-phosphate dehydrogenase [NAD(+)] to synthesize sn-glycerol 3-phosphate. Second, the mitochondrial outer membrane enzyme glycerol-3-phosphate acyltransferase esterifies an acyl-group to the sn-1 position of sn-glycerol 3-phosphate to form 1-acyl-sn-glycerol 3-phosphate (lysophosphatidic acid or LPA). Third, the enzyme 1-acyl-sn-glycerol-3-phosphate acyltransferase converts LPA into phosphatidic acid (PA or 1,2-diacyl-sn-glycerol 3-phosphate) by esterifying an acyl-group to the sn-2 position of the glycerol backbone. PA is then transferred to the inner mitochondrial membrane to continue cardiolipin synthesis. Fourth, magnesium-dependent phosphatidate cytidylyltransferase catalyzes the conversion of PA into CDP-diacylglycerol. Fifth, CDP-diacylglycerol--glycerol-3-phosphate 3-phosphatidyltransferase synthesizes phosphatidylglycerophosphate (PGP). Sixth, phosphatidylglycerophosphatase and protein-tyrosine phosphatase dephosphorylates PGP to form phosphatidylglycerol (PG). Last, cardiolipin synthase catalyzes the synthesis of cardiolipin by transferring a phosphatidyl group from a second CDP-diacylglycerol to PG. It requires a divalent metal cation cofactor. Newly synthesized cardiolipins undergo remodeling, a process carried out by the enzyme tafazzin. A mutated tafazzin gene disrupts this post-synthetic remodeling and causes Barth syndrome (BTHS), an X-linked human disease (PMID: 16973164). BTHS patients seem to lack acyl specificity and consequently, many potential cardiolipin species can exist (PMID: 16226238).

Proteins
Phosphatidate cytidylyltransferase 2 (CDS2, O95674); Cardiolipin synthase (CRLS1, Q9UJA2); CDP-diacylglycerol--glycerol-3-phosphate 3-phosphatidyltransferase, mitochondrial (PGS1, Q32NB8); Glycerol-3-phosphate acyltransferase 1, mitochondrial (GPAM, Q9HCL2); Glycerol-3-phosphate dehydrogenase [NAD(+)], cytoplasmic (GPD1, P21695); Phosphatidylglycerophosphatase and protein-tyrosine phosphatase 1 (PTPMT1, Q8WUK0); 1-acyl-sn-glycerol-3-phosphate acyltransferase epsilon (AGPAT5, Q9NUQ2)

Metabolites
Anteisotridecanoyl-CoA; CDP-DG(a-13:0/i-18:0); CDP-DG(i-20:0/i-22:0); CL(a-13:0/i-18:0/i-20:0/i-22:0); Coenzyme A; Cytidine monophosphate; Cytidine triphosphate; Dihydroxyacetone phosphate; Glycerol 3-phosphate; Hydrogen Ion; Isooctadecanoyl-CoA; LPA(a-13:0/0:0); NAD; NADH; PA(a-13:0/i-18:0); PG(a-13:0/i-18:0); PGP(a-13:0/i-18:0); Phosphate; Pyrophosphate; Water

Reactions and transport
1. NADH + Dihydroxyacetone phosphate + Hydrogen Ion => NAD + Glycerol 3-phosphate; catalyst: Glycerol-3-phosphate dehydrogenase [NAD(+)], cytoplasmic (GPD1)
2. Anteisotridecanoyl-CoA + Glycerol 3-phosphate => Coenzyme A + LPA(a-13:0/0:0); catalyst: Glycerol-3-phosphate acyltransferase 1, mitochondrial (GPAM)
3. Isooctadecanoyl-CoA + LPA(a-13:0/0:0) => Coenzyme A + PA(a-13:0/i-18:0); catalyst: 1-acyl-sn-glycerol-3-phosphate acyltransferase epsilon (AGPAT5)
4. Cytidine triphosphate + PA(a-13:0/i-18:0) => CDP-DG(a-13:0/i-18:0) + Pyrophosphate; catalyst: Phosphatidate cytidylyltransferase 2 (CDS2); EC 2.7.7.41
5. CDP-DG(a-13:0/i-18:0) + Glycerol 3-phosphate => Cytidine monophosphate + PGP(a-13:0/i-18:0); catalyst: CDP-diacylglycerol--glycerol-3-phosphate 3-phosphatidyltransferase, mitochondrial (PGS1); EC 2.7.8.5
6. Water + PGP(a-13:0/i-18:0) => PG(a-13:0/i-18:0) + Phosphate; catalyst: Phosphatidylglycerophosphatase and protein-tyrosine phosphatase 1 (PTPMT1)
7. PG(a-13:0/i-18:0) + CDP-DG(i-20:0/i-22:0) => Cytidine monophosphate + CL(a-13:0/i-18:0/i-20:0/i-22:0); catalyst: Cardiolipin synthase (CRLS1)

Linked pathways
Glycolysis via Dihydroxyacetone phosphate

References
PMID 16678169, PMID 21173190, PMID 22409430, PMID 18238778, PMID 16460752, PMID 24549054, PMID 7772607, PMID 14702039, PMID 17974005